Inorganic Ion Transport and Metabolism in Methylacidiphilum infernorum V4
Subsystem of KBase model GCF_000019665.1, a genome-scale metabolic model of Methylacidiphilum infernorum V4. It holds 8 reactions and 11 genes.
The model file names no subsystems; reactions are grouped by the subsystem or pathway that their identifiers have in BiGG, VMH, KEGG or MetaCyc, so a group may be only a fragment of its pathway.

1. nitrite transport in via proton symport, reversible
   H+ [extracellular space] + Nitrite [extracellular space] <-> H+ [cytosol] + Nitrite [cytosol]
   Genes: MINF_RS04865

2. Cadmium-translocating P-type ATPase, EC 3.6.3.3, 3.6.3.46, 3.A.3.-.-
   H2O [cytosol] + ATP [cytosol] + Cd2+ [cytosol] -> ADP [cytosol] + Phosphate [cytosol] + H+ [cytosol] + Cd2+ [extracellular space]
   Genes: MINF_RS03310

3. iron (II) transport via ABC system
   H2O [cytosol] + ATP [cytosol] + Fe2+ [extracellular space] -> ADP [cytosol] + Phosphate [cytosol] + H+ [cytosol] + Fe2+ [cytosol]
   Genes: MINF_RS04710

4. phosphate-transporting ATPase, EC 3.6.3.27, 3.A.1.7.-, 7.3.2.1
   H2O [cytosol] + ATP [cytosol] + Phosphate [extracellular space] <-> ADP [cytosol] + 2 Phosphate [cytosol] + H+ [cytosol]
   Genes: MINF_RS01750 and MINF_RS01765 and MINF_RS01760 and MINF_RS01755

5. zinc transport via ABC system, EC 3.A.1.15.-, 7.2.2.s
   H2O [cytosol] + ATP [cytosol] + Zn2+ [extracellular space] -> ADP [cytosol] + Phosphate [cytosol] + Zn2+ [cytosol] + H+ [cytosol]
   Genes: MINF_RS07210

6. K(+)-importing ATPase, EC 3.6.3.10, 3.6.3.12, 7.2.2.d
   H2O [cytosol] + ATP [cytosol] + K+ [extracellular space] -> ADP [cytosol] + Phosphate [cytosol] + H+ [cytosol] + K+ [cytosol]
   Genes: MINF_RS00150 or MINF_RS00155 or MINF_RS00145

7. ATP phosphohydrolase (ferric-ion-transporting), EC 3.6.3.30, 7.2.2.e
   H2O [cytosol] + ATP [cytosol] + fe3 [extracellular space] -> ADP [cytosol] + Phosphate [cytosol] + H+ [cytosol] + fe3 [cytosol]

8. Mercury (Hg+2) ABC transporter
   H2O [cytosol] + ATP [cytosol] + Hg2+ [cytosol] -> ADP [cytosol] + Phosphate [cytosol] + H+ [cytosol] + Hg2+ [extracellular space]
   Genes: MINF_RS03310

Genes: MINF_RS04865, MINF_RS03310, MINF_RS04710, MINF_RS01750, MINF_RS01765, MINF_RS01760, MINF_RS01755, MINF_RS07210, MINF_RS00150, MINF_RS00155, MINF_RS00145